Exchange and demand reactions in Yersinia enterocolitica subsp. enterocolitica 8081
Subsystem of KBase model GCF_000009345.1, a genome-scale metabolic model of Yersinia enterocolitica subsp. enterocolitica 8081. It holds 133 reactions.

Boundary reactions, extracellular space, leaves the system: Gly-Gln; L-Serine; Menaquinone 8; Amylotriose; GLCN; BET; Gly-Cys; D-Alanine; L-Aspartate; GABA; Cytosine; D-Mannitol; Ubiquinone-8; L-methionine R-oxide; Gly-Met; Taurine; Spermidine; Maltohexaose; gly-asp-L; Vitamin B12; N-Acetyl-D-glucosamine; CELB; Fumarate; Gly-Phe; Ornithine; Thyminose; Glycerol-3-phosphate; Thiamin; D-Methionine; Phenylpropanoate; Sorbitol; Hg2+; L-Threonine; Sucrose; Maltose; Nitrite; 2-Demethylmenaquinol 8; Ala-His; Uracil; Ursin; Cys-Gly; H2S2O3; Menaquinol 8; L-Malate; L-Glutamine; L-Valine; Ala-Gln; Cd2+; Cbl; L-alanylglycine; D-Galacturonate; Ala-Leu; L-Methionine S-oxide; L-Glutamate; GLUM; L-Histidine; L-Arabinose; Pb; L-Methionine; PAN; Arsenate; CO2; Succinate; Vitamin B12r; L-Arginine; Gly-Tyr; Galactose; ala-L-asp-L; Gly-Leu; ala-L-glu-L; L-Lysine; Nitrate; Ferrichrome; gly-glu-L; met-L-ala-L; Glucuronate; ocdca; L-Tyrosine; Palmitate; L-Tryptophan; Xylose; L-Leucine; Ubiquinol-8; 4-Hydroxy-benzylalcohol; D-Ribose; Arsenite; gly-pro-L; Myristic acid; Glycerol; PPi; Putrescine; TRHL; L-Proline; Glycine; Salicin; L-Isoleucine; Dulcose; D-Mannose; L-Phenylalanine; XAN; Nicotinamide ribonucleotide; HYXN; D-Serine; Urea; ala-L-Thr-L; Formate; Fe(III)dicitrate; gly-asn-L; Citrate; D-Fructose; 2-Demethylmenaquinone 8.
Boundary reactions, extracellular space, both ways: Fe2+; Ni2+; Ca2+; O2; H+; Sulfate; Mn2+; Cl-; fe3; K+; Co2+; Phosphate; Cu2+; Zn2+; Mg; D-Glucose; NH3; Na+; H2O.
Boundary reactions, cytosol, leaves the system: Biomass; glycogen(n-1); S-Adenosyl-4-methylthio-2-oxobutanoate.